Pathway: Bacterial secretion system - Wolbachia endosymbiont of Ostrinia scapulalis
KEGG pathway wek03070
Organism: Wolbachia endosymbiont of Ostrinia scapulalis (Prokaryotes > Bacteria > Alphaproteobacteria > Wolbachia)
Genes are placed on KEGG's reference pathway by orthology. The organism may not use every step.
Class: Environmental Information Processing > Membrane transport

Genes
M1L26_000947: TolC family protein [K12340]
M1L26_001194: secretion system protein [K02453]
secD (M1L26_001207): protein translocase subunit SecD [K03072]
secF (M1L26_000686): protein translocase subunit SecF [K03074]
secE (M1L26_001014): preprotein translocase subunit SecE [K03073]
secG (M1L26_000408): preprotein translocase subunit SecG [K03075]
secY (M1L26_000364): preprotein translocase subunit SecY [K03076]
yajC (M1L26_000414): preprotein translocase subunit YajC [K03210]
yidC (M1L26_000684): membrane protein insertase YidC [K03217]
secA (M1L26_000627): preprotein translocase subunit SecA [K03070; EC 7.4.2.8]
ftsY (M1L26_000437): signal recognition particle-docking protein FtsY [K03110]
secB (M1L26_000270): protein-export chaperone SecB [K03071]
ffh (M1L26_000168): signal recognition particle protein [K03106; EC 3.6.5.4]
M1L26_000649: twin-arginine translocase TatA/TatE family subunit [K03116]
tatC (M1L26_000515): twin-arginine translocase subunit TatC [K03118]
M1L26_000817: type IV secretion system protein VirB3 [K03198]
virB9 (M1L26_000136): P-type conjugative transfer protein VirB9 [K03204]
virB9 (M1L26_000429): P-type conjugative transfer protein VirB9 [K03204]
M1L26_000812: type IV secretion system protein [K03201]
M1L26_000813: type IV secretion system protein [K03201]
M1L26_000814: type IV secretion system protein [K03201]
M1L26_000815: type IV secretion system protein [K03201]
M1L26_000428: type IV secretion system protein [K03203]
M1L26_000493: conjugal transfer protein TraJ [K03203]
M1L26_000430: TrbI/VirB10 family protein [K03195]
M1L26_000816: VirB4 family type IV secretion/conjugal transfer ATPase [K03199; EC 7.4.2.8]
M1L26_000921: type VI secretion protein [K03199; EC 7.4.2.8]
virB11 (M1L26_000431): P-type DNA transfer ATPase VirB11 [K03196; EC 7.4.2.8]
M1L26_000432: type IV secretory system conjugative DNA transfer family protein [K03205; EC 7.4.2.8]
